# De Novo Triacylglycerol Biosynthesis TG(22:0/a-25:0/a-25:0) (SMP0106268, PW107309)

Organism: Rattus norvegicus
Category: Metabolic

## Summary
A triglyceride (TG, triacylglycerol, TAG, or triacylglyceride) is an ester derived from glycerol and three fatty acids. Triglycerides are the main constituents of body fat in humans and other animals, as well as vegetable fat. They are also present in the blood to enable the bidirectional transference of adipose fat and blood glucose from the liver, and are a major component of human skin oils (Wikipedia). De novo biosynthesis of triglycerides is also known as the phosphatidic acid pathway, and it is mainly associated with the liver and adipose tissue. All membrane-localized enzymes are coloured dark green in the image. First, dihydroxyacetone phosphate (or glycerone phosphate) from glycolysis is used by the cytosolic enzyme glycerol-3-phosphate dehydrogenase [NAD(+)] to synthesize sn-glycerol 3-phosphate. Second, the mitochondrial outer membrane enzyme glycerol-3-phosphate acyltransferase esterifies an acyl-group to the sn-1 position of sn-glycerol 3-phosphate to form 1-acyl-sn-glycerol 3-phosphate (lysophosphatidic acid or LPA). The next three steps are localized to the endoplasmic reticulum membrane. The enzyme 1-acyl-sn-glycerol-3-phosphate acyltransferase converts LPA into phosphatidic acid (1,2-diacyl-sn-glycerol 3-phosphate) by esterifying an acyl-group to the sn-2 position of the glycerol backbone. Next, magnesium-dependent phosphatidate phosphatase catalyzes the conversion of phosphatidic acid into diacylglycerol. Last, the enzyme diacylglycerol O-acyltransferase synthesizes triacylglycerol from diacylglycerol and a fatty acyl-CoA.

## Proteins
Glycerol-3-phosphate dehydrogenase [NAD(+)] (Gpd1l, D3ZAP9); Glycerol-3-phosphate acyltransferase 2, mitochondrial (Gpat2, D3ZI76); 1-acylglycerol-3-phosphate O-acyltransferase 1; Lipin 2; Diacylglycerol O-acyltransferase 1 (Dgat1, Q9ERM3)

## Metabolites
Anteisopentacosanoyl-CoA; Coenzyme A; DG(22:0/a-25:0/0:0); Dihydroxyacetone phosphate; Docosanoyl-CoA; Glycerol 3-phosphate; Hydrogen Ion; LPA(22:0/0:0); NAD; NADH; PA(22:0/a-25:0); Phosphate; TG(22:0/a-25:0/a-25:0); Water

## Reactions and transport
1. NADH + Dihydroxyacetone phosphate + Hydrogen Ion => NAD + Glycerol 3-phosphate; enzyme: Glycerol-3-phosphate dehydrogenase [NAD(+)], cytoplasmic (Gpd1l)
2. Docosanoyl-CoA + Glycerol 3-phosphate => Coenzyme A + LPA(22:0/0:0); enzyme: Glycerol-3-phosphate acyltransferase 2, mitochondrial (Gpat2)
3. Transport: LPA(22:0/0:0) [Mitochondrial Outer Membrane] => LPA(22:0/0:0) [Endoplasmic Reticulum Membrane]
4. Anteisopentacosanoyl-CoA + LPA(22:0/0:0) => Coenzyme A + PA(22:0/a-25:0); enzyme: 1-acylglycerol-3-phosphate O-acyltransferase 1
5. Water + PA(22:0/a-25:0) => DG(22:0/a-25:0/0:0) + Phosphate; enzyme: Lipin 2
6. DG(22:0/a-25:0/0:0) + Anteisopentacosanoyl-CoA => Coenzyme A + TG(22:0/a-25:0/a-25:0); enzyme: Diacylglycerol O-acyltransferase (Dgat1)

## Linked pathways
Glycolysis via Dihydroxyacetone phosphate